Nucleotide interconversion in Romboutsia nov ERR1022465
Subsystem of AGORA2 Romboutsia nov ERR1022465, a genome-scale metabolic model of Romboutsia nov ERR1022465, version 2.01. It holds 44 reactions and 32 genes.

1. 2,3-Cyclic UMP 3-nucleotidohydrolase, EC 3.1.4.16
   2,3-cyclic UMP(1-) + H2O -> 3-UMP(2-) + H+  (cytosol)
   Genes: ERR1022465.contigs.RAST.CDS.2110 or ERR1022465.contigs.RAST.CDS.2098

2. 2,3-Cyclic CMP 3-nucleotidohydrolase, EC 3.1.4.16
   2,3-Cyclic CMP + H2O -> 3-cmp + H+  (cytosol)
   Genes: ERR1022465.contigs.RAST.CDS.2110 or ERR1022465.contigs.RAST.CDS.2098

3. 2,3-Cyclic AMP 3-nucleotidohydrolase, EC 3.1.4.16
   2,3-Cyclic AMP + H2O -> 3-AMP(2-) + H+  (cytosol)
   Genes: ERR1022465.contigs.RAST.CDS.2098 or ERR1022465.contigs.RAST.CDS.2110

4. 2,3-Cyclic GMP 3-nucleotidohydrolase, EC 3.1.4.16
   2,3-Cyclic GMP + H2O -> 3-GMP + H+  (cytosol)
   Genes: ERR1022465.contigs.RAST.CDS.2098 or ERR1022465.contigs.RAST.CDS.2110

5. Adenylate Kinase, EC 2.7.4.3
   AMP + ATP <-> 2 ADP  (cytosol)
   Genes: ERR1022465.contigs.RAST.CDS.184

6. adenylate kinase (Inorganic triphosphate), EC 2.7.4.3
   AMP + triphosphate(5-) <-> ADP + Diphosphate  (cytosol)
   Genes: ERR1022465.contigs.RAST.CDS.184

7. ADPribose Diphosphatase, EC 3.6.1.13
   ADPribose + H2O -> AMP + 2 H+ + alpha-D-Ribose 5-phosphate  (cytosol)
   Genes: ERR1022465.contigs.RAST.CDS.2632 or ERR1022465.contigs.RAST.CDS.521 or ERR1022465.contigs.RAST.CDS.997

8. Adenylyl-Sulfate Kinase, EC 2.7.1.25
   5-adenylyl sulfate(2-) + ATP -> ADP + H+ + Phosphoadenosine phosphosulfate  (cytosol)
   Genes: ERR1022465.contigs.RAST.CDS.1275

9. Adenylosuccinate Synthase, EC 6.3.4.4
   L-aspartate + GTP + IMP -> N6-(1,2-Dicarboxyethyl)-AMP + GDP + 2 H+ + phosphate  (cytosol)
   Genes: ERR1022465.contigs.RAST.CDS.1465

10. 3, 5-Bisphosphate Nucleotidase, EC 3.1.3.7, 3.1.3.97
   H2O + adenosine 3,5-bismonophosphate(4-) -> AMP + phosphate  (cytosol)

11. ATPcytidine 5-Phosphotransferase, EC 2.7.1.213, 2.7.1.48
   ATP + Cytidine -> ADP + CMP + H+  (cytosol)
   Genes: ERR1022465.contigs.RAST.CDS.1006 or ERR1022465.contigs.RAST.CDS.1929

12. cytidine kinase (GTP), EC 2.7.1.213, 2.7.1.48
   Cytidine + GTP -> CMP + GDP + H+  (cytosol)
   Genes: ERR1022465.contigs.RAST.CDS.1006 or ERR1022465.contigs.RAST.CDS.1929

13. ITPcytidine 5-phosphotransferase, EC 2.7.4.14
   Cytidine + ITP(3-) -> CMP + H+ + IDP(3-)  (cytosol)
   Genes: ERR1022465.contigs.RAST.CDS.2972

14. Cytidylate Kinase (CMP), EC 2.7.4.14, 2.7.4.25
   ATP + CMP <-> ADP + CDP  (cytosol)
   Genes: ERR1022465.contigs.RAST.CDS.2972

15. Nucleoside-Diphosphate Kinase (ATP:CDP), EC 2.7.4.6
   ATP + CDP <-> ADP + CTP  (cytosol)

16. ribonucleoside-triphosphate reductase (CTP), EC 1.17.4.2
   CTP + Reduced thioredoxin -> dCTP + H2O + Oxidized thioredoxin  (cytosol)
   Genes: ERR1022465.contigs.RAST.CDS.54 or ERR1022465.contigs.RAST.CDS.247

17. Ribonucleoside-Diphosphate Reductase (CDP), EC 1.17.4.1
   CDP + Reduced thioredoxin -> dCDP + H2O + Oxidized thioredoxin  (cytosol)
   Genes: unknown gene and ERR1022465.contigs.RAST.CDS.2822 and ERR1022465.contigs.RAST.CDS.2823

18. Cytidylate Kinase (dCMP), EC 2.7.4.13, 2.7.4.14, 2.7.4.25
   ATP + dCMP <-> ADP + dCDP  (cytosol)
   Genes: ERR1022465.contigs.RAST.CDS.2972

19. Deoxyadenosine Deaminase, EC 3.5.4.4
   2-deoxyadenosine + H2O + H+ -> Deoxyinosine + Ammonium  (cytosol)
   Genes: ERR1022465.contigs.RAST.CDS.2858 or ERR1022465.contigs.RAST.CDS.2604

20. Deoxyadenosine Kinase, EC 2.7.1.145, 2.7.1.74, 2.7.1.76
   ATP + 2-deoxyadenosine -> ADP + dAMP(2-) + H+  (cytosol)
   Genes: (ERR1022465.contigs.RAST.CDS.621 or ERR1022465.contigs.RAST.CDS.622) and (ERR1022465.contigs.RAST.CDS.621 or ERR1022465.contigs.RAST.CDS.622)

21. ATP:AMP Phosphotransferase Ec:2.7.4.11
   ATP + dAMP(2-) <-> ADP + dADP  (cytosol)
   Genes: ERR1022465.contigs.RAST.CDS.184

22. guanylate kinase (GMPdATP), EC 2.7.4.8
   dATP + GMP <-> dADP + GDP  (cytosol)
   Genes: ERR1022465.contigs.RAST.CDS.935

23. Deoxyuridine Kinase (ATP:Deoxyuridine), EC 2.7.1.145, 2.7.1.21
   ATP + Deoxyuridine -> ADP + dUMP + H+  (cytosol)
   Genes: ERR1022465.contigs.RAST.CDS.464

24. Deoxyuridine Phosphorylase, EC 2.4.2.1, 2.4.2.2, 2.4.2.3, 2.4.2.4
   Deoxyuridine + phosphate <-> 2-Deoxy-D-ribose 1-phosphate + uracil  (cytosol)
   Genes: (ERR1022465.contigs.RAST.CDS.1235 or ERR1022465.contigs.RAST.CDS.1001 or ERR1022465.contigs.RAST.CDS.3030) or ERR1022465.contigs.RAST.CDS.1002

25. IMP Dehydrogenase, EC 1.1.1.205
   H2O + IMP + NAD+ -> H+ + NADH + Xanthosine 5-phosphate  (cytosol)
   Genes: ERR1022465.contigs.RAST.CDS.630 or ERR1022465.contigs.RAST.CDS.729 or ERR1022465.contigs.RAST.CDS.2485 or ERR1022465.contigs.RAST.CDS.483

26. GMP Synthase, EC 6.3.5.2
   ATP + L-glutamine + H2O + Xanthosine 5-phosphate -> AMP + L-glutamate + GMP + 2 H+ + Diphosphate  (cytosol)
   Genes: ERR1022465.contigs.RAST.CDS.631

27. Guanylate Kinase (GMP:ATP), EC 2.7.4.8
   ATP + GMP <-> ADP + GDP  (cytosol)
   Genes: ERR1022465.contigs.RAST.CDS.935

28. Nucleoside-Diphosphate Kinase (ATP:GDP), EC 2.7.4.6
   ATP + GDP <-> ADP + GTP  (cytosol)

29. Nucleoside-Diphosphate Kinase (ATP:UDP), EC 2.7.4.6
   ATP + UDP <-> ADP + UTP  (cytosol)

30. UTPcytidine 5-phosphotransferase, EC 2.7.1.48
   Cytidine + UTP -> CMP + H+ + UDP  (cytosol)
   Genes: ERR1022465.contigs.RAST.CDS.1006 or ERR1022465.contigs.RAST.CDS.1929

31. ribonucleoside-triphosphate reductase (UTP), EC 1.17.4.2
   Reduced thioredoxin + UTP -> dUTP + H2O + Oxidized thioredoxin  (cytosol)
   Genes: ERR1022465.contigs.RAST.CDS.54 or ERR1022465.contigs.RAST.CDS.247

32. Purine-Nucleoside Phosphorylase (Adenosine), EC 2.4.2.1
   Adenosine + phosphate <-> Adenine + alpha-D-Ribose 1-phosphate  (cytosol)
   Genes: ERR1022465.contigs.RAST.CDS.1235 or ERR1022465.contigs.RAST.CDS.1001 or ERR1022465.contigs.RAST.CDS.3030

33. Purine-Nucleoside Phosphorylase (Xanthosine), EC 2.4.2.-, 2.4.2.1
   phosphate + xanthosine <-> alpha-D-Ribose 1-phosphate + Xanthine  (cytosol)
   Genes: ERR1022465.contigs.RAST.CDS.1001 or ERR1022465.contigs.RAST.CDS.3030 or ERR1022465.contigs.RAST.CDS.1235

34. Ribonucleoside-Diphosphate Reductase (ADP), EC 1.17.4.1
   ADP + Reduced thioredoxin -> dADP + H2O + Oxidized thioredoxin  (cytosol)
   Genes: ERR1022465.contigs.RAST.CDS.2823 and ERR1022465.contigs.RAST.CDS.2822 and unknown gene

35. Ribonucleoside-Diphosphate Reductase (GDP), EC 1.17.4.1
   GDP + Reduced thioredoxin -> dGDP + H2O + Oxidized thioredoxin  (cytosol)
   Genes: unknown gene and ERR1022465.contigs.RAST.CDS.2822 and ERR1022465.contigs.RAST.CDS.2823

36. Deoxyguanylate Kinase (dGMP:ATP), EC 2.7.4.12, 2.7.4.13, 2.7.4.8
   ATP + dGMP <-> ADP + dGDP  (cytosol)
   Genes: ERR1022465.contigs.RAST.CDS.935

37. Ribonucleoside-Diphosphate Reductase (UDP), EC 1.17.4.1
   Reduced thioredoxin + UDP -> dUDP + H2O + Oxidized thioredoxin  (cytosol)
   Genes: ERR1022465.contigs.RAST.CDS.2822 and ERR1022465.contigs.RAST.CDS.2823 and unknown gene

38. ribonucleoside-triphosphate reductase (ATP), EC 1.17.4.2
   ATP + Reduced thioredoxin -> dATP + H2O + Oxidized thioredoxin  (cytosol)
   Genes: ERR1022465.contigs.RAST.CDS.54 or ERR1022465.contigs.RAST.CDS.247

39. ribonucleoside-triphosphate reductase (GTP), EC 1.17.4.2
   GTP + Reduced thioredoxin -> dGTP + H2O + Oxidized thioredoxin  (cytosol)
   Genes: ERR1022465.contigs.RAST.CDS.54 or ERR1022465.contigs.RAST.CDS.247

40. Thymidine Kinase (ATP:Thymidine), EC 2.7.1.145, 2.7.1.21
   ATP + Thymidine -> ADP + dTMP + H+  (cytosol)
   Genes: ERR1022465.contigs.RAST.CDS.464

41. DTMP Kinase, EC 2.7.4.12, 2.7.4.13, 2.7.4.9
   ATP + dTMP -> ADP + dTDP  (cytosol)
   Genes: ERR1022465.contigs.RAST.CDS.410 or ERR1022465.contigs.RAST.CDS.2033

42. Nucleoside-Diphosphate Kinase (ATP:dTDP), EC 2.7.4.6
   ATP + dTDP <-> ADP + dTTP  (cytosol)

43. UMP Kinase, EC 2.7.4.14, 2.7.4.22, 2.7.4.4
   ATP + UMP <-> ADP + UDP  (cytosol)

44. ATP:Deoxyguanosine 5-Phosphotransferase, EC 2.7.1.113
   ATP + Deoxyguanosine -> ADP + dGMP + H+  (cytosol)
   Genes: (ERR1022465.contigs.RAST.CDS.621 or ERR1022465.contigs.RAST.CDS.622) and (ERR1022465.contigs.RAST.CDS.622 or ERR1022465.contigs.RAST.CDS.621)

Genes: ERR1022465.contigs.RAST.CDS.2110, ERR1022465.contigs.RAST.CDS.2098, ERR1022465.contigs.RAST.CDS.184, ERR1022465.contigs.RAST.CDS.2632, ERR1022465.contigs.RAST.CDS.521, ERR1022465.contigs.RAST.CDS.997, ERR1022465.contigs.RAST.CDS.1275, ERR1022465.contigs.RAST.CDS.1465, ERR1022465.contigs.RAST.CDS.1006, ERR1022465.contigs.RAST.CDS.1929, ERR1022465.contigs.RAST.CDS.2972, ERR1022465.contigs.RAST.CDS.2858, ERR1022465.contigs.RAST.CDS.2604, ERR1022465.contigs.RAST.CDS.621, ERR1022465.contigs.RAST.CDS.622, ERR1022465.contigs.RAST.CDS.935, ERR1022465.contigs.RAST.CDS.410, ERR1022465.contigs.RAST.CDS.2033, ERR1022465.contigs.RAST.CDS.464, ERR1022465.contigs.RAST.CDS.1235, ERR1022465.contigs.RAST.CDS.1001, ERR1022465.contigs.RAST.CDS.3030, ERR1022465.contigs.RAST.CDS.1002, ERR1022465.contigs.RAST.CDS.631, ERR1022465.contigs.RAST.CDS.630, ERR1022465.contigs.RAST.CDS.729, ERR1022465.contigs.RAST.CDS.2485, ERR1022465.contigs.RAST.CDS.483, ERR1022465.contigs.RAST.CDS.2823, ERR1022465.contigs.RAST.CDS.2822, ERR1022465.contigs.RAST.CDS.54, ERR1022465.contigs.RAST.CDS.247